One subsystem of S60_minglc_871_04-11-2021 (andreas-wagner-uzh/community-assembly-2022), a genome-scale metabolic model of an organism or community that the file does not name: 3 reactions.
The model file names no subsystems; reactions are grouped by the subsystem or pathway that their identifiers have in BiGG, VMH, KEGG or MetaCyc, so a group may be only a fragment of its pathway.

- ATP + CoA + 4-Coumarate => PPi + AMP + 4-Coumaroyl-CoA in the cytosol. 4-Coumarate:CoA ligase (AMP-forming), no gene assigned.
- NADPH + O2 + H+ + 2-Octaprenylphenol => H2O + NADP + 2-Octaprenyl-6-hydroxyphenol in the cytosol. rxn03394, no gene assigned.
- NADH + H+ + p-hydroxyphenylpyruvate => NAD + HPL in the cytosol. 4-hydroxyphenyllactate:NAD+ oxidoreductase, no gene assigned.

Subsystem: Ubiquinone and other terpenoid-quinone biosynthesis